Lactobacillus plantarum strain Nizo1840 (Tjmoutinho/Lactobacillus): Exchange and demand reactions
Organism: Lactiplantibacillus plantarum
101 reactions.

Boundary reactions, extracellular, both ways: H+; L-methionine R-oxide; Pb; Glycine; L-alanylglycine; ala-L-Thr-L; ala-L-glu-L; Salicin; Cd2+; GLUM; D-Fructose; Glycerol-3-phosphate; H2O; L-Glutamate; Na+; Cu2+; L-Arabinose; D-Mannitol; Cys-Gly; GLCN; NH3; Ni2+; Fe2+; Maltose; Glycerol; Gly-Met; Phosphate; L-Methionine; Choline sulfate; Zn2+; Choline; ala-L-asp-L; Sucrose; Dulcose; Gly-Phe; D-Serine; L-Serine; Xylose; D-Methionine; N-Acetyl-D-glucosamine; Butyro-betaine; Gly-Cys; Ursin; XAN; Gly-Gln; Allantoin; Riboflavin; Sorbitol; D-Alanine; Galactose; Cytosine; Mg; L-Malate; D-Mannose; Thiamin; L-Lactate; L-Lysine; BET; Gly-Tyr; fe3; Mn2+; Co2+; ARSENOBETAINE; L-Methionine S-oxide; 2-Oxoglutarate; Hg2+; Ala-Leu; gly-asp-L; D-Glucose; TRHL; D-Ribose; HYXN; crotonobetaine; gly-pro-L; Gly-Leu; BIOT; O2; gly-glu-L; Ala-Gln; Uracil; L-Glutamine; met-L-ala-L; gly-asn-L; K+; Ala-His; CELB; CO2; PAN; Sulfate; Menaquinone 7; L-Isoleucine; Lanosterol; ocdca; Nicotinamide ribonucleotide; Cl-; Heme; L-Valine; Ca2+; Folate; Spermidine.
Boundary reactions, cytosol, both ways: Biomass.